Pathway: Glyoxylate and dicarboxylate metabolism - Burkholderia multivorans ATCC BAA-247
KEGG pathway bmul00630
Organism: Burkholderia multivorans ATCC BAA-247 (Prokaryotes > Bacteria > Betaproteobacteria > Burkholderia)
Derived from the reference map by orthology, which does not show that the pathway is active here.
Class: Metabolism > Carbohydrate metabolism

Glyoxylate cycle (module M00012, complete in this genome):
(1) Acetyl-CoA + Oxaloacetate <=> Citrate. Citrate + CoA <=> Acetyl-CoA + H2O + Oxaloacetate (R00351, EC 2.3.3.1). Catalysed by citrate synthase: NP80_2678, gltA (NP80_3930).
(2) Citrate <=> cis-Aconitate. Citrate <=> cis-Aconitate + H2O (R01325, EC 4.2.1.3). Catalysed by aconitate hydratase: acnA (NP80_3919); aconitate hydratase 2 / 2-methylisocitrate dehydratase: acnB (NP80_3569).
(3) cis-Aconitate <=> Isocitrate. Isocitrate <=> cis-Aconitate + H2O (R01900, EC 4.2.1.3). Catalysed by aconitate hydratase: acnA; aconitate hydratase 2 / 2-methylisocitrate dehydratase: acnB.
(4) Isocitrate => Glyoxylate. Isocitrate <=> Succinate + Glyoxylate (R00479, EC 4.1.3.1). Catalysed by isocitrate/methylisocitrate lyase: aceA (NP80_2106).
(5) Acetyl-CoA + Glyoxylate <=> (S)-Malate. (S)-Malate + CoA <=> Acetyl-CoA + H2O + Glyoxylate (R00472, EC 2.3.3.9). Catalysed by malate synthase: glcB (NP80_3366), aceB (NP80_2110).
(6) (S)-Malate <=> Oxaloacetate. (S)-Malate + NAD+ <=> Oxaloacetate + NADH + H+ (R00342, EC 1.1.1.37). Catalysed by malate dehydrogenase: mdh (NP80_3923).

Further reactions:
Acetyl-CoA => Acetoacetyl-CoA. 2 Acetyl-CoA <=> CoA + Acetoacetyl-CoA (R00238, EC 2.3.1.9). Catalysed by acetyl-CoA C-acetyltransferase: NP80_1850, NP80_5410, NP80_5429, NP80_1964, NP80_2888.
Acetoacetyl-CoA => (R)-3-Hydroxybutanoyl-CoA. (R)-3-Hydroxybutanoyl-CoA + NADP+ <=> Acetoacetyl-CoA + NADPH + H+ (R01977, EC 1.1.1.36). Catalysed by acetoacetyl-CoA reductase: phbB-1 (NP80_1849), phbB (NP80_2887).
2-Phosphoglycolate => Glycolate. 2-Phosphoglycolate + H2O <=> Glycolate + Orthophosphate (R01334, EC 3.1.3.18). Catalysed by phosphoglycolate phosphatase: gph (NP80_567), NP80_1215, NP80_4809.
Glycolate + Oxygen <=> Glyoxylate + Hydrogen peroxide (R00475, EC 1.1.3.15). Catalysed by glycolate dehydrogenase FAD-linked subunit: NP80_766; glycolate dehydrogenase FAD-binding subunit: NP80_765; glycolate dehydrogenase iron-sulfur subunit: NP80_764.
Hydrogen peroxide => Oxygen. 2 Hydrogen peroxide <=> Oxygen + 2 H2O (R00009, EC 1.11.1.6). Catalysed by catalase: NP80_146, NP80_1409.
Glycine => L-Serine. 5,10-Methylenetetrahydrofolate + Glycine + H2O <=> Tetrahydrofolate + L-Serine (R00945, EC 2.1.2.1). Catalysed by glycine hydroxymethyltransferase: glyA2 (NP80_4991), glyA2 (NP80_3241), NP80_818.
Hydroxypyruvate => D-Glycerate. D-Glycerate + NAD+ <=> Hydroxypyruvate + NADH + H+ (R01388, EC 1.1.1.81). Catalysed by glyoxylate/hydroxypyruvate/2-ketogluconate reductase: ghrB (NP80_1806), NP80_1206; glyoxylate/hydroxypyruvate reductase: NP80_3081.
Hydroxypyruvate => D-Glycerate. D-Glycerate + NADP+ <=> Hydroxypyruvate + NADPH + H+ (R01392, EC 1.1.1.79, 1.1.1.81). Catalysed by glyoxylate/hydroxypyruvate/2-ketogluconate reductase: ghrB, NP80_1206; glyoxylate/hydroxypyruvate reductase: NP80_3081.
Glycine => Ammonia. Glycine + Tetrahydrofolate + NAD+ <=> 5,10-Methylenetetrahydrofolate + Ammonia + CO2 + NADH + H+ (R01221, EC 1.4.1.27). Catalysed by glycine cleavage system P protein (glycine dehydrogenase): gcvP (NP80_269); dihydrolipoyl dehydrogenase: lpdA (NP80_2253), NP80_4655, lpdA (NP80_1589); glycine cleavage system T protein (aminomethyltransferase): gcvT (NP80_271); glycine cleavage system H protein: gcvH (NP80_270).
Glyoxylate => 2-Hydroxy-3-oxopropanoate. 2 Glyoxylate <=> 2-Hydroxy-3-oxopropanoate + CO2 (R00013, EC 4.1.1.47). Catalysed by tartronate-semialdehyde synthase: gcl (NP80_1937).
Formate <=> CO2. Formate + NAD+ <=> H+ + CO2 + NADH (R00519, EC 1.17.1.9). Catalysed by formate dehydrogenase: fdh (NP80_5487); formate dehydrogenase major subunit: fdnG (NP80_3970), NP80_1126, NP80_3969; formate dehydrogenase iron-sulfur subunit: NP80_1127, fdxH (NP80_3971); formate dehydrogenase subunit delta: NP80_1125; formate dehydrogenase subunit gamma: NP80_1128, NP80_3972.
Glycolate <=> Glyoxylate. Glycolate + NADP+ <=> Glyoxylate + NADPH + H+ (R00465, EC 1.1.1.79). Catalysed by glyoxylate/hydroxypyruvate/2-ketogluconate reductase: ghrB, NP80_1206; glyoxylate/hydroxypyruvate reductase: NP80_3081.
Glycolate => Glyoxylate. Glycolate + Acceptor <=> Glyoxylate + Reduced acceptor (R00476, EC 1.1.99.14). Catalysed by glycolate dehydrogenase FAD-linked subunit: NP80_766; glycolate dehydrogenase FAD-binding subunit: NP80_765; glycolate dehydrogenase iron-sulfur subunit: NP80_764.
L-Glutamate => L-Glutamine. ATP + L-Glutamate + Ammonia <=> ADP + Orthophosphate + L-Glutamine (R00253, EC 6.3.1.2). Catalysed by glutamine synthetase: glnA (NP80_2268), NP80_2284, NP80_3115.
Hydroxypyruvate <=> 2-Hydroxy-3-oxopropanoate (R01394, EC 5.3.1.22). Catalysed by hydroxypyruvate isomerase: hyi (NP80_1938).
D-Glycerate => 2-Phospho-D-glycerate. D-Glycerate + ATP <=> 2-Phospho-D-glycerate + ADP (R08572, EC 2.7.1.165). Catalysed by glycerate 2-kinase: NP80_1990.
Acetate => Acetyl-CoA. ATP + Acetate + CoA <=> AMP + Diphosphate + Acetyl-CoA (R00235, EC 6.2.1.1). Catalysed by acetyl-CoA synthetase: NP80_4883, acs (NP80_5670), NP80_1423, NP80_5408, acs (NP80_2307).
4-Hydroxy-2-oxoglutarate <=> Pyruvate + Glyoxylate (R00470, EC 4.1.3.42). Catalysed by 2-dehydro-3-deoxyphosphogluconate aldolase / (4S)-4-hydroxy-2-oxoglutarate aldolase: eda (NP80_694).
N-Formylderivatives => Formate. N-Formyl-L-glutamate + H2O <=> Formate + L-Glutamate (R00525, EC 3.5.1.68). Catalysed by N-formylglutamate deformylase: hutG (NP80_2286).
N-Formylderivatives => Formate. 10-Formyltetrahydrofolate + H2O <=> Formate + Tetrahydrofolate (R00944, EC 3.5.1.10). Catalysed by formyltetrahydrofolate deformylase: purU (NP80_4976), purU (NP80_2897).
N-Formylderivatives => Formate. L-Formylkynurenine + H2O <=> Formate + L-Kynurenine (R01959, EC 3.5.1.9). Catalysed by arylformamidase: kynB (NP80_2718).
meso-Tartaric acid <=> 2-Hydroxy-3-oxosuccinate. meso-Tartaric acid + NAD+ <=> 2-Hydroxy-3-oxosuccinate + NADH + H+ (R02545, EC 1.1.1.93). Catalysed by tartrate dehydrogenase/decarboxylase / D-malate dehydrogenase: NP80_3401, NP80_3695, NP80_5238.
(R,R)-Tartaric acid <=> 2-Hydroxy-3-oxosuccinate. (R,R)-Tartaric acid + NAD+ <=> 2-Hydroxy-3-oxosuccinate + NADH + H+ (R06180, EC 1.1.1.93). Catalysed by tartrate dehydrogenase/decarboxylase / D-malate dehydrogenase: NP80_3401, NP80_3695, NP80_5238.

Compounds on the reference map, across all species:
Oxygen; CO2; Ammonia; Pyruvate; Acetyl-CoA; L-Glutamate; 2-Oxoglutarate; Hydrogen peroxide; Acetate; Oxaloacetate; Glycine; Succinate; Glyoxylate; Formate; L-Glutamine; L-Serine; Succinyl-CoA; Propanoyl-CoA; Glycerone phosphate; Butanoyl-CoA; (S)-Malate; Citrate; Glycolate; Hydroxypyruvate; 3-Phospho-D-glycerate; Oxalate; D-Glycerate; Glycolaldehyde; Isocitrate; Oxalyl-CoA; Acetoacetyl-CoA; cis-Aconitate; meso-Tartaric acid; 2-Phospho-D-glycerate; (S)-Methylmalonyl-CoA; Formyl-CoA; Crotonoyl-CoA; Pentanoyl-CoA; (R,R)-Tartaric acid; Dihydroxyfumarate; 2-Phosphoglycolate; 4-Hydroxy-2-oxoglutarate; 2-Hydroxy-3-oxopropanoate; D-Ribulose 1,5-bisphosphate; (R)-Methylmalonyl-CoA; Ethylene glycol; Mesaconate; 3-Ethylmalate; 3-Oxalomalate; 3-Propylmalate; Formyl phosphate; 2-Hydroxy-3-oxoadipate; 2-Hydroxy-3-oxosuccinate; trans-2,3-Epoxysuccinate; (R)-3-Hydroxybutanoyl-CoA; L-threo-3-Methylaspartate; L-Malyl-CoA; L-erythro-3-Methylmalyl-CoA; 2-Methylfumaryl-CoA; N-Formylderivatives; (2S)-Ethylmalonyl-CoA; (2S)-Methylsuccinyl-CoA; (2R)-Ethylmalonyl-CoA; D-Ribulose 1-phosphate

Modules complete in this genome:
Glyoxylate cycle (M00012)
Glycine cleavage system (M00621)

Related pathways:
Glycolysis / Gluconeogenesis; Citrate cycle (TCA cycle); Pentose phosphate pathway; Ascorbate and aldarate metabolism; Fatty acid degradation; Purine metabolism; Alanine, aspartate and glutamate metabolism; Glycine, serine and threonine metabolism; Pyruvate metabolism; Carbon fixation by Calvin cycle; Vitamin B6 metabolism; Nitrogen metabolism
